One subsystem of AGORA2 Escherichia coli O104 H4 str 11 4632 C3, a genome-scale metabolic model of Escherichia coli O104 H4 str 11 4632 C3, version 2.01: 5 reactions and 5 genes.

reaction | equation | compartment | EC | gene rule | PMID
Dimethylallyltranstransferase | Dimethylallyl diphosphate + Isopentenyl diphosphate => Geranyl diphosphate + Diphosphate | cytosol | 2.5.1.1 | (EUMG_RS07255 or WP_000347235.1) and unknown gene and EUMG_RS15900 and unknown gene | -
Geranyltranstransferase | Geranyl diphosphate + Isopentenyl diphosphate => Farnesyl diphosphate + Diphosphate | cytosol | 2.5.1.10 | ((WP_000347235.1 or EUMG_RS07255) and unknown gene and EUMG_RS15900 and unknown gene) or (EUMG_RS07255 or WP_000347235.1) | -
Farnesyltranstransferase | Farnesyl diphosphate + Isopentenyl diphosphate => 2-trans,6-trans,10-trans-geranylgeranyl diphosphate(3-) + Diphosphate | cytosol | 2.5.1.29 | EUMG_RS15900 | -
Farnesyltranstransferase (Trans, Trans, Cis-Geranylgeranyl Diphosphate-Generating) | Farnesyl diphosphate + Isopentenyl diphosphate => Diphosphate + trans,trans,cis-Geranylgeranyl diphosphate | cytosol | 2.5.1.- | EUMG_RS08530 | -
Squalene epoxidase (nad[c]) | H+ + NADH + O2 + squalene => (S)-2,3-epoxysqualene + H2O + NAD+ | cytosol | - | WP_071596703.1 | -

Subsystem: Cholesterol metabolism